Path2Models BMID000000142247: Phenylalanine metabolism
Organism: Phaeobacter gallaeciensis (strain 2.10)
20 reactions and 28 genes.
The model assigns no subsystems; reactions are grouped by the KEGG pathway of their KEGG reaction, so a group may be only a fragment of its pathway. Arrows are two-way because the pipeline did not curate directions.

1. L-Phenylalanine:2-oxoglutarate aminotransferase (MNXR32168_i), EC 2.6.1.1, 2.6.1.24, 2.6.1.42, 2.6.1.5, 2.6.1.57, 2.6.1.58, 2.6.1.60, 2.6.1.7, 2.6.1.9
   2-oxoglutarate + L-phenylalanine ⇌ keto-phenylpyruvate + L-glutamate  (intracellular)
   Genes: PGA2_c27340 or PGA2_c21950 or PGA2_c23240 or PGA2_c20100

2. Phenylpyruvate:oxygen oxidoreductase (hydroxylating,decarboxylating) (MNXR4405_i), EC 1.13.11.27
   CO(2) + (2-hydroxyphenyl)acetate ⇌ keto-phenylpyruvate + dioxygen  (intracellular)
   Genes: PGA2_c07120

3. (2E)-3-(3-hydroxyphenyl)prop-2-enoate,NADH:oxygen oxidoreductase (2-hydroxylating) (MNXR156_i), EC 1.14.13.127
   H(+) + NADH(2-) + 3-coumarate + dioxygen ⇌ 2,3-dihydroxy-trans-cinnamate + H2O + NAD(+)  (intracellular)
   Genes: PGA2_c30450

4. 3-(3-hydroxyphenyl)propanoate,NADH:oxygen oxidoreductase (2-hydroxylating) (MNXR162_i), EC 1.14.13.127
   H2O + NAD(+) + 3-(2,3-dihydroxyphenyl)propanoate ⇌ H(+) + NADH(2-) + 3-(3-hydroxyphenyl)propanoate + dioxygen  (intracellular)
   Genes: PGA2_c30450

5. (S)-3-hydroxyacyl-CoA:NAD+ oxidoreductase (MNXR60328_i), EC 1.1.1.157, 1.1.1.35
   H(+) + NADH(2-) + 3-oxoadipyl-CoA(5-) ⇌ 3-hydroxyadipyl-CoA + NAD(+)  (intracellular)
   Genes: PGA2_c29670 or PGA2_c12020

6. (3S)-3-hydroxyacyl-CoA hydro-lyase (MNXR60329_i), EC 4.2.1.17
   H2O + 2,3-didehydroadipoyl-CoA ⇌ 3-hydroxyadipyl-CoA  (intracellular)
   Genes: PGA2_c12020

7. L-phenylalanine:NAD+ oxidoreductase (deaminating) (MNXR7121_i), EC 1.4.1.20, 1.4.1.9
   H2O + NAD(+) + L-phenylalanine ⇌ H(+) + NADH(2-) + NH4(+) + keto-phenylpyruvate  (intracellular)
   Genes: PGA2_c20100 or PGA2_c21950 or PGA2_c23240 or PGA2_c27340

8. D-phenylalanine:acceptor oxidoreductase (deaminating) (MNXR59246_i), EC 1.4.99.1
   H2O + D-phenylalanine zwitterion + an oxidized electron acceptor ⇌ NH4(+) + keto-phenylpyruvate + AH2  (intracellular)
   Genes: PGA2_c04700

9. 2-phenylacetamide amidohydrolase (MNXR706_i), EC 3.5.1.4
   H(+) + H2O + 2-phenylacetamide ⇌ H(+) + NH4(+) + phenylacetate  (intracellular)
   Genes: PGA2_c11890 or PGA2_c19150

10. L-Phenylalanine:oxygen oxidoreductase (deaminating) (MNXR10200_i), EC 1.4.3.2
   H2O + dioxygen + L-phenylalanine ⇌ NH4(+) + keto-phenylpyruvate + hydrogen peroxide  (intracellular)
   Genes: PGA2_c20100 or PGA2_c21950 or PGA2_c23240 or PGA2_c27340

11. D-Phenylalanine:2-oxoglutarate aminotransferase (MNXR14849_i), EC 2.6.1.21
   2-oxoglutarate + D-phenylalanine zwitterion ⇌ keto-phenylpyruvate + D-glutamate  (intracellular)
   Genes: PGA2_c28350

12. L-phenylalanine:pyruvate aminotransferase (MNXR8072_i), EC 2.6.1.58
   pyruvate + L-phenylalanine ⇌ keto-phenylpyruvate + L-alanine zwitterion  (intracellular)
   Genes: PGA2_c20100 or PGA2_c21950 or PGA2_c23240 or PGA2_c27340

13. Phenylacetate:CoA ligase (MNXR4073_i), EC 6.2.1.-, 6.2.1.30
   diphosphate(3-) + AMP + phenylacetyl-CoA(4-) ⇌ CoA + ATP + phenylacetate  (intracellular)
   Genes: PGA2_c24840 or PGA2_c30820

14. L-Phenylalanine:oxygen 2-oxidoreductase (decarboxylating) (MNXR59176_i), EC 1.11.1.21, 1.11.1.7
   dioxygen + L-phenylalanine ⇌ CO(2) + 2-phenylacetamide  (intracellular)
   Genes: PGA2_95p050

15. phenylacetyl-CoA:oxygen oxidoreductase (1,2-epoxidizing) (MNXR19040_i), EC 1.14.13.149
   H2O + 2-(1,2-epoxy-1,2-dihydrophenyl)acetyl-CoA + NADP(+) ⇌ H(+) + dioxygen + phenylacetyl-CoA(4-) + NADPH  (intracellular)
   Genes: PGA2_c03590 or PGA2_c03600 or PGA2_c03610 or PGA2_c03620 or PGA2_c03630

16. N-Benzoylglycine amidohydrolase (MNXR3787_i), EC 3.5.1.32
   benzoate + glycine ⇌ N-benzoylglycine + H2O  (intracellular)
   Genes: PGA2_239p0740 or PGA2_c10020 or PGA2_c10030 or PGA2_c10040 or PGA2_c18650

17. 2-(1,2-epoxy-1,2-dihydrophenyl)acetyl-CoA isomerase (MNXR19039_i), EC 5.3.3.18
   oxepin-CoA ⇌ 2-(1,2-epoxy-1,2-dihydrophenyl)acetyl-CoA  (intracellular)
   Genes: PGA2_c16820 or PGA2_c24860

18. 2-oxepin-2(3H)-ylideneacetyl-CoA hydrolyase (MNXR61239_i), EC 3.7.1.16
   H2O + oxepin-CoA ⇌ 3-oxo-5,6-dehydrosuberyl-CoA semialdehyde  (intracellular)
   Genes: PGA2_c24870

19. 3-oxo-5,6-dehydrosuberyl-CoA semialdehyde:NADP+ oxidoreductase (MNXR61234_i), EC 1.17.1.7
   H2O + 3-oxo-5,6-dehydrosuberyl-CoA semialdehyde + NADP(+) ⇌ 2 H(+) + 3-oxo-5,6-dehydrosuberyl-CoA + NADPH  (intracellular)
   Genes: PGA2_c24870

20. R09839 (MNXR61240_i)
   CoA + 3-oxo-5,6-dehydrosuberyl-CoA ⇌ acetyl-CoA(4-) + 2,3-didehydroadipoyl-CoA  (intracellular)
   Genes: PGA2_c16820 or PGA2_c24860